One subsystem of Geobacter sulfurreducens PCA (Dengtongchu/Genome-metabolic-model), a genome-scale metabolic model of Geobacter sulfurreducens PCA: 3 reactions and 4 genes.
The model file names no subsystems; reactions are grouped by the subsystem or pathway that their identifiers have in BiGG, VMH, KEGG or MetaCyc, so a group may be only a fragment of its pathway.

1. 2-dehydro-3-deoxy-phosphogluconate aldolase, EC 4.1.3.16, 4.1.3.42
   4 Hydroxy 2 oxoglutarate <=> Glyoxylate + Pyruvate  (cytosol)

2. Glycolate oxidase, EC 1.1.3.15
   Glycolate + O2 => Glyoxylate + Hydrogen peroxide  (cytosol)
   Genes: AAR34997_1 or AAR34998_1

3. (3R)-3-Hydroxybutanoyl-CoA hydro-lyase, EC 4.2.1.55
   (R)-3-Hydroxybutyryl-CoA <=> Crotonoyl-CoA + H2O  (cytosol)
   Genes: AAR33571_1 or AAR34753_1

Genes: AAR34997_1, AAR34998_1, AAR33571_1, AAR34753_1

Subsystem: Glyoxylate and dicarboxylate metabolism